KBase model GCF_000166295.1: Riboflavin metabolism
Organism: Marinobacter adhaerens HP15
9 reactions and 7 genes.
The model file names no subsystems; reactions are grouped by the subsystem or pathway that their identifiers have in BiGG, VMH, KEGG or MetaCyc, so a group may be only a fragment of its pathway.

1. D-ribulose 5-phosphate formate-lyase (L-3,4-dihydroxybutan-2-one 4-phosphate-forming) (rxn05040_c0), EC 4.1.99.12
   D-Ribulose5-phosphate → Formate + H+ + 3-4-dihydroxy-2-butanone4-phosphate  (cytosol)
   Genes: HP15_RS02460 and HP15_RS02890
   KEGG R07281

2. 5-amino-6-(D-ribitylamino)uracil butanedionetransferase (rxn03080_c0), EC 2.5.1.78
   4--1-D-Ribitylamino-5-aminouracil + 3-4-dihydroxy-2-butanone4-phosphate ⇌ 2 H2O + Phosphate + H+ + 6-7-Dimethyl-8--1-D-ribityllumazine  (cytosol)
   Genes: HP15_RS02465
   KEGG R04457

3. 6,7-Dimethyl-8-(1-D-ribityl)lumazine:6,7-dimethyl-8-(1-D-ribityl)lumazine 2,3-butanediyltransferase (rxn00048_c0), EC 2.5.1.9
   H+ + 2 6-7-Dimethyl-8--1-D-ribityllumazine → Riboflavin + 4--1-D-Ribitylamino-5-aminouracil  (cytosol)
   Genes: HP15_RS11290
   KEGG R00066

4. ATP:riboflavin 5'-phosphotransferase (rxn00392_c0), EC 2.7.1.26
   ATP + Riboflavin ⇌ ADP + FMN + H+  (cytosol)
   Genes: HP15_RS02545
   KEGG R00549

5. ATP:FMN adenylyltransferase (rxn00122_c0), EC 2.7.7.2
   ATP + FMN → PPi + FAD  (cytosol)
   Genes: HP15_RS02545
   KEGG R00161

6. GTP 7,8-8,9-dihydrolase (diphosphate-forming) (rxn00300_c0), EC 3.5.4.25
   3 H2O + GTP → PPi + Formate + 3 H+ + 2,5-Diamino-6-(5'-phosphoribosylamino)-4-pyrimidineone  (cytosol)
   Genes: HP15_RS02460 and HP15_RS02890
   KEGG R00425

7. 2,5-Diamino-6-hydroxy-4-(5-phosphoribosylamino)-pyrimidine 2-aminohydrolase (rxn02475_c0), EC 3.5.4.26
   H2O + H+ + 2,5-Diamino-6-(5'-phosphoribosylamino)-4-pyrimidineone → NH3 + 5-Amino-6--5-phosphoribosylaminouracil  (cytosol)
   Genes: HP15_RS09640 and HP15_RS02455
   KEGG R03459

8. 5-amino-6-(5-phosphoribitylamino)uracil:NADP+ 1'-oxidoreductase (rxn02474_c0), EC 1.1.1.193
   NADP + 5-Amino-6--5-phosphoribitylaminouracil ⇌ NADPH + H+ + 5-Amino-6--5-phosphoribosylaminouracil  (cytosol)
   Genes: HP15_RS09640 and HP15_RS02455
   KEGG R03458

9. pyrimidine phosphatase (rxn05039_c0), EC 3.1.3.-, 3.1.3.104
   H2O + 5-Amino-6--5-phosphoribitylaminouracil → Phosphate + 4--1-D-Ribitylamino-5-aminouracil  (cytosol)
   KEGG R07280

Genes: HP15_RS02460, HP15_RS02890, HP15_RS02545, HP15_RS02465, HP15_RS11290, HP15_RS09640, HP15_RS02455